548479.6 (emmamglass/ProbioticsAndWomensHealth): Vitamin B6 metabolism
Organism: Mobiluncus curtisii ATCC 43063
5 reactions and 4 genes.
The model file names no subsystems; reactions are grouped by the subsystem or pathway that their identifiers have in BiGG, VMH, KEGG or MetaCyc, so a group may be only a fragment of its pathway.
Identifiers like rhj:HZY79_12550 are KEGG genes, often of other species, which seem to stand in for this genome's matching genes.

1. NAD-dependent threonine 4-phosphate dehydrogenase (rxn03951_c), EC 1.1.1.262
   4-(Phosphonooxy)-threonine + NAD <=> 2-Amino-3-oxo-4-phosphonooxybutyrate + NADH + H+  (cytosol)
   Genes: rhj:HZY79_12550

2. rxn05116 (rxn05116_c)
   H+ + 2-Amino-3-oxo-4-phosphonooxybutyrate => 3-Amino-2-oxopropyl phosphate + CO2  (cytosol)
   Genes: rhj:HZY79_12550

3. O-Phospho-4-hydroxy-L-threonine phospho-lyase (adding water) (rxn03446_c), EC 4.2.3.1
   H2O + 4-(Phosphonooxy)-threonine => 4-Hydroxy-L-threonine + Phosphate  (cytosol)
   Genes: mcu:HMPREF0573_10379

4. O-Phospho-4-hydroxy-L-threonine:2-oxoglutarate aminotransferase (rxn03445_c), EC 2.6.1.52
   4-(Phosphonooxy)-threonine + 2-Oxoglutarate <=> 2-Oxo-3-hydroxy-4-phosphobutanoate + L-Glutamate  (cytosol)
   Genes: mcu:HMPREF0573_10491

5. PYRIDOXINE-4-DEHYDROGENASE-RXN (rxn38275_c), EC 1.1.1.65
   Pyridoxol + NADP <=> Pyridoxal + NADPH + H+  (cytosol)
   Genes: rru:Rru_A1059